One subsystem of Path2Models BMID000000140323, a genome-scale metabolic model of Mycoplasma pulmonis (strain UAB CTIP): 2 reactions and 2 genes.
The model assigns no subsystems; reactions are grouped by the KEGG pathway of their KEGG reaction, so a group may be only a fragment of its pathway. Arrows are two-way because the pipeline did not curate directions.

reaction | equation | compartment | EC | gene rule | PMID
R07771 | AMP + a [lipoyl-carrier protein] N6-lipoyl-L-lysine <-> lipoyl-AMP(1-) + apoprotein | intracellular | 2.7.7.63 | MYPU_0320 or MYPU_4430 | -
ATP:lipoate adenylyltransferase | H(+) + lipoate + ATP <-> diphosphate(3-) + lipoyl-AMP(1-) | intracellular | 2.7.7.63 | MYPU_0320 or MYPU_4430 | -

Genes: MYPU_0320, MYPU_4430

Subsystem: Lipoic acid metabolism